Cardiolipin Biosynthesis CL(18:1(9Z)/14:0/20:3(11Z,14Z,17Z)/18:2(9Z,12Z)) (SMP0213960)

Organism: Homo sapiens
Category: Metabolite Pathway / Metabolic

Summary
Cardiolipin (CL) is an important component of the inner mitochondrial membrane where it constitutes about 20% of the total lipid composition. It is essential for the optimal function of numerous enzymes that are involved in mitochondrial energy metabolism (Wikipedia). Cardiolipin biosynthesis occurs mainly in the mitochondria, but there also exists an alternative synthesis route for CDP-diacylglycerol that takes place in the endoplasmic reticulum. This second route may supplement this pathway. All membrane-localized enzymes are coloured dark green in the image. First, dihydroxyacetone phosphate (or glycerone phosphate) from glycolysis is used by the cytosolic enzyme glycerol-3-phosphate dehydrogenase [NAD(+)] to synthesize sn-glycerol 3-phosphate. Second, the mitochondrial outer membrane enzyme glycerol-3-phosphate acyltransferase esterifies an acyl-group to the sn-1 position of sn-glycerol 3-phosphate to form 1-acyl-sn-glycerol 3-phosphate (lysophosphatidic acid or LPA). Third, the enzyme 1-acyl-sn-glycerol-3-phosphate acyltransferase converts LPA into phosphatidic acid (PA or 1,2-diacyl-sn-glycerol 3-phosphate) by esterifying an acyl-group to the sn-2 position of the glycerol backbone. PA is then transferred to the inner mitochondrial membrane to continue cardiolipin synthesis. Fourth, magnesium-dependent phosphatidate cytidylyltransferase catalyzes the conversion of PA into CDP-diacylglycerol. Fifth, CDP-diacylglycerol--glycerol-3-phosphate 3-phosphatidyltransferase synthesizes phosphatidylglycerophosphate (PGP). Sixth, phosphatidylglycerophosphatase and protein-tyrosine phosphatase dephosphorylates PGP to form phosphatidylglycerol (PG). Last, cardiolipin synthase catalyzes the synthesis of cardiolipin by transferring a phosphatidyl group from a second CDP-diacylglycerol to PG. It requires a divalent metal cation cofactor.

Reactions among these elements
1. Dihydroxyacetone phosphate + NADH => Glycerol 3-phosphate + NAD; enzyme: Glycerol-3-phosphate dehydrogenase [NAD(+)], cytoplasmic (GPD1)
2. Oleoyl-CoA + Glycerol 3-phosphate => Coenzyme A + LysoPA(18:1(9Z)/0:0); enzyme: Glycerol-3-phosphate acyltransferase (GPAM), glycerol-3-phosphate acyltransferase

Proteins
Glycerol-3-phosphate dehydrogenase [NAD(+)], cytoplasmic (GPD1, P21695); 1-Acyl-sn-glycerol-3-phosphate acyltransferase epsilon (AGPAT5, Q9NUQ2); Phosphatidate cytidylyltransferase 2 (CDS2, O95674); CDP-diacylglycerol--glycerol-3-phosphate 3-phosphatidyltransferase, mitochondrial (PGS1, Q32NB8); Phosphatidylglycerophosphatase and protein-tyrosine phosphatase 1 (PTPMT1, Q8WUK0); Cardiolipin synthase (CRLS1, Q9UJA2); Glycerol-3-phosphate acyltransferase

Genes in the diagram
GPAM

Metabolites
CDP-DG(18:1(9Z)/14:0); Coenzyme A; Cytidine monophosphate; Cytidine triphosphate; Dihydroxyacetone phosphate; Glycerol 3-phosphate; Hydrogen Ion; LysoPA(18:1(9Z)/0:0); NAD; NADH; Oleoyl-CoA; PA(18:1(9Z)/14:0); PG(16:0/16:0); PGP(18:1(9Z)/14:0); Phosphate; Pyrophosphate; Tetradecanoyl-CoA ; Water

References
PMID 16678169, PMID 21173190, PMID 22409430, PMID 16460752, PMID 24549054, PMID 7772607, PMID 14702039, PMID 17974005